Galactose metabolism in Propionibacterium acnes ATCC 11828
Subsystem of Path2Models BMID000000142458, a genome-scale metabolic model of Propionibacterium acnes ATCC 11828. It holds 12 reactions and 18 genes.
The model assigns no subsystems; reactions are grouped by the KEGG pathway of their KEGG reaction, so a group may be only a fragment of its pathway. Arrows are two-way because the pipeline did not curate directions.

1. alpha-D-Glucose 1-phosphate 1,6-phosphomutase (MNXR34277_i), EC 5.4.2.10, 5.4.2.2, 5.4.2.5, 5.4.2.6, 5.4.2.8
   alpha-D-glucose 6-phosphate(2-) <-> alpha-D-glucose 1-phosphate(2-)  (intracellular)
   Genes: TIIST44_09115
   KEGG R00959

2. UTP:alpha-D-glucose-1-phosphate uridylyltransferase (MNXR37123_i), EC 2.7.7.9
   H(+) + diphosphate(3-) + UDP-D-glucose(2-) <-> H(+) + UTP (3-) + alpha-D-glucose 1-phosphate(2-)  (intracellular)
   Genes: TIIST44_07210
   KEGG R00289

3. UTP:D-Tagatose 6-phosphate 1-phosphotransferase (MNXR59464_i), EC 2.7.1.11
   2 H(+) + D-tagatose 1,6-bisphosphate + UDP <-> UTP (3-) + D-tagatofuranose 6-phosphate(2-)  (intracellular)
   Genes: TIIST44_04140 or TIIST44_05090 or TIIST44_05370
   KEGG R03238

4. ATP:D-tagatose-6-phosphate 1-phosphotransferase (MNXR4173_i), EC 2.7.1.11, 2.7.1.144, 2.7.1.145, 2.7.1.56
   H(+) + D-tagatose 1,6-bisphosphate + ADP <-> ATP + D-tagatofuranose 6-phosphate(2-)  (intracellular)
   Genes: TIIST44_04140 or TIIST44_05090 or TIIST44_05370
   KEGG R03236

5. CTP:D-Tagatose 6-phosphate 1-phosphotransferase (MNXR59463_i), EC 2.7.1.11
   2 H(+) + D-tagatose 1,6-bisphosphate + CDP <-> CTP(3-) + D-tagatofuranose 6-phosphate(2-)  (intracellular)
   Genes: TIIST44_04140 or TIIST44_05090 or TIIST44_05370
   KEGG R03237

6. ITP:D-Tagatose 6-phosphate 1-phosphotransferase (MNXR59465_i), EC 2.7.1.11
   2 H(+) + D-tagatose 1,6-bisphosphate + IDP <-> ITP(3-) + D-tagatofuranose 6-phosphate(2-)  (intracellular)
   Genes: TIIST44_04140 or TIIST44_05090 or TIIST44_05370
   KEGG R03239

7. ATP:alpha-D-glucose 6-phosphotransferase (MNXR14890_i), EC 2.7.1.1, 2.7.1.2
   H(+) + alpha-D-glucose 6-phosphate(2-) + ADP <-> ATP + alpha-D-glucose  (intracellular)
   Genes: TIIST44_10835 or TIIST44_03340
   KEGG R01786

8. alpha-D-Glucose 6-phosphate phosphohydrolase (MNXR14892_i), EC 3.1.3.9
   H2O + alpha-D-glucose 6-phosphate(2-) <-> phosphate + alpha-D-glucose  (intracellular)
   Genes: TIIST44_03340 or TIIST44_10835
   KEGG R01788

9. Protein-N(pai)-phosphohistidine:sugar N(pai)-phosphotransferase (MNXR16200_i), EC 2.7.1.69
   2 H(+) + galactitol 1-phosphate + Protein histidine <-> galactitol + Protein N(pi)-phospho-L-histidine  (intracellular)
   Genes: TIIST44_04735 or TIIST44_04740 or TIIST44_04750 or TIIST44_06495 or TIIST44_06540 or TIIST44_06545
   KEGG R05570

10. sucrose glucohydrolase (MNXR55928_i), EC 3.2.1.10, 3.2.1.20, 3.2.1.26, 3.2.1.48
   sucrose + H2O <-> beta-D-fructofuranose + D-glucopyranose  (intracellular)
   Genes: TIIST44_00960 or TIIST44_04505
   KEGG R00801, R06087

11. UDP-glucose 4-epimerase (MNXR55998_i), EC 5.1.3.2
   UDP-D-glucose(2-) <-> UDP-alpha-D-galactose  (intracellular)
   Genes: TIIST44_04970
   KEGG R00291

12. ATP:D-galactose 1-phosphotransferase (MNXR32659_i), EC 2.7.1.6
   H(+) + alpha-D-galactose 1-phosphate(2-) + ADP <-> ATP + D-galactopyranose  (intracellular)
   Genes: TIIST44_03790 or TIIST44_04255
   KEGG R01092